One subsystem of 790 (emmaatlls/git_repository_emma), a genome-scale metabolic model of an organism or community that the file does not name: 7 reactions and 3 genes.
The model file names no subsystems; reactions are grouped by the subsystem or pathway that their identifiers have in BiGG, VMH, KEGG or MetaCyc, so a group may be only a fragment of its pathway.

reaction | equation | compartment | EC | gene rule | PMID
Aldehyde dehydrogenase  propanal  NAD | H2O + NAD+ + Propanal => 2 H+ + NADH + Propionate (n-C3:0) | cytosol | - | COMOFD_02286 | -
Aldehyde dehydrogenase  aminoacetaldehyde  NAD | Aminoacetaldehyde C2H5NO + H2O + NAD+ => Glycine + 2 H+ + NADH | cytosol | - | COMOFD_02286 | -
Aldehyde dehydrogenase  pentanal  NAD | H2O + NAD+ + Pentanal => 2 H+ + NADH + Pentanoate | cytosol | 1.2.1.19, 1.2.1.24, 1.2.1.3 | COMOFD_02286 | -
Aldehyde dehydrogenase  hexanal  NAD | H2O + Hexanal + NAD+ => 2 H+ + Hexanoate (n-C6:0) + NADH | cytosol | 1.2.1.3, 1.2.1.36, 1.2.1.48, 1.2.1.5 | COMOFD_02286 | -
Glucarate dehydratase | D-Glucarate => 5 Dehydro 4 deoxy D glucarate + H2O | cytosol | 4.2.1.40 | COMOFD_03046 | -
5 dehydro 4 deoxyglucarate dehydratase | 5 Dehydro 4 deoxy D glucarate + H+ => 2 5 Dioxopentanoate + CO2 + H2O | cytosol | - | - | -
Tartrate decarboxylase | H+ + L-tartrate => CO2 + (R)-Glycerate | cytosol | 4.1.1.73 | COMOFD_01877 | -

Genes: COMOFD_02286, COMOFD_03046, COMOFD_01877

Subsystem: Carbohydrates and related molecules